Redox cofactors in an organism or community that the file does not name
Subsystem of Model Exported from COBRA Toolbox (emilpaulitz/PCM), a genome-scale metabolic model of an organism or community that the file does not name. It holds 3 reactions and 2 genes.

reaction | equation | compartment | EC | gene rule | PMID
AOX4_h: Alternative NAD(P)H-ubiquinone oxidoreductase C1 | O2, oxygen + 2 Plastoquinol-9 + 44.3876 prot_G00979 -> 2 H2O, water + 2 Plastoquinone-9 | chloroplast | 1.10.3.11 | ATws_4_4G29500 | -
NDC1_1_h: Alternative NAD(P)H-ubiquinone oxidoreductase C1 | NADH + H+, proton + Plastoquinone-9 + 426.129 prot_G01334 -> Plastoquinol-9 + NAD+ | chloroplast | 1.6.5.9 | ATws_4_5G17420 | -
NDC1_2_h: Alternative NAD(P)H-ubiquinone oxidoreductase C1 | NADPH + H+, proton + Plastoquinone-9 + 426.129 prot_G01334 -> NADP+ + Plastoquinol-9 | chloroplast | 1.6.5.9 | ATws_4_5G17420 | -